AGORA 1.03 Clostridium symbiosum ATCC 14940: Pentose phosphate pathway
Organism: Clostridium symbiosum ATCC 14940
22 reactions and 50 genes.

- ATP + 2-deoxy-D-ribose -> 2-deoxy-D-ribose 5-phosphate(2-) + ADP + H+ in the cytosol. Deoxyribokinase (EC 2.7.1.15), encoded by g.215864.CDS.1046 or g.215864.CDS.1746 or g.215864.CDS.1792 or g.215864.CDS.3986 or g.215864.CDS.1896.
- 2-deoxy-D-ribose 5-phosphate(2-) <-> acetaldehyde + Glyceraldehyde 3-phosphate in the cytosol. 2-Deoxy-D-ribose-5-phosphate acetaldehyde-lyase, encoded by g.215864.CDS.1646 or g.215864.CDS.4202 or g.215864.CDS.4112 or g.215864.CDS.4005.
- 2-Dehydro-3-deoxy-D-gluconate 6-phosphate <-> Glyceraldehyde 3-phosphate + pyruvate in the cytosol. 2-dehydro-3-deoxy-D-gluconate-6-phosphate, encoded by g.215864.CDS.3710 and g.215864.CDS.3710.
- Glyceraldehyde 3-phosphate + Sedoheptulose 7-phosphate <-> D-Erythrose 4-phosphate + D-Fructose 6-phosphate in the cytosol. Transaldolase (EC 2.2.1.2), encoded by g.215864.CDS.1693 or g.215864.CDS.3034 or g.215864.CDS.2884 or g.215864.CDS.4182.
- Sedoheptulose 1,7-bisphosphate <-> Dihydroxyacetone phosphate + D-Erythrose 4-phosphate in the cytosol. Sedoheptulose 1,7-bisphosphate D-glyceraldehyde-3-phosphate-lyase (EC 4.1.2, 4.1.2.13), encoded by g.215864.CDS.534 or g.215864.CDS.4218.
- D-Erythrose 4-phosphate + D-xylulose 5-phosphate(2-) <-> D-Fructose 6-phosphate + Glyceraldehyde 3-phosphate in the cytosol. Transketolase (EC 2.2.1.1), encoded by g.215864.CDS.2736 or (g.215864.CDS.2885 or g.215864.CDS.4431 or g.215864.CDS.3348 or g.215864.CDS.3847) or (g.215864.CDS.3464 or g.215864.CDS.3460 or g.215864.CDS.2567 or g.215864.CDS.4728).
- alpha-D-Ribose 5-phosphate + D-xylulose 5-phosphate(2-) <-> Glyceraldehyde 3-phosphate + Sedoheptulose 7-phosphate in the cytosol. Transketolase (EC 2.2.1.1), encoded by g.215864.CDS.2736 or (g.215864.CDS.3847 or g.215864.CDS.3348 or g.215864.CDS.4431 or g.215864.CDS.2885) or (g.215864.CDS.4728 or g.215864.CDS.2567 or g.215864.CDS.3460 or g.215864.CDS.3464).
- ATP + Sedoheptulose 7-phosphate -> ADP + H+ + Sedoheptulose 1,7-bisphosphate in the cytosol. ATPSedoheptulose 7-phosphate 1-phosphotransferase (EC 2.7.1, 2.7.1.11), encoded by g.215864.CDS.3926 or g.215864.CDS.1474 or g.215864.CDS.3712 or g.215864.CDS.1405.
- 2-Deoxy-D-ribose 1-phosphate <-> 2-deoxy-D-ribose 5-phosphate(2-) in the cytosol. 2-Deoxy-D-Ribose 1-Phosphate 1, 5-Phosphomutase Ec:5.4.2.7, encoded by g.215864.CDS.1875.
- beta-D-glucose 6-phosphate + NADP+ <-> 6-phospho-D-glucono-1,5-lactone + H+ + NADPH in the cytosol. beta-D-Glucose-6-phosphateNADP+ 1-oxoreductase (EC 1.1.1.363, 1.1.1.49), encoded by g.215864.CDS.3924.
- D-Glucose 6-phosphate + NADP+ <-> 6-phospho-D-glucono-1,5-lactone + H+ + NADPH in the cytosol. Glucose 6-Phosphate Dehydrogenase (EC 1.1.1.363, 1.1.1.49), encoded by g.215864.CDS.3924.
- ATP + D-gluconate -> 6-Phospho-D-gluconate + ADP + H+ in the cytosol. gluconokinase (EC 2.7.1.12), encoded by g.215864.CDS.3194 or g.215864.CDS.3194.
- 6-Phospho-D-gluconate + NADP+ -> CO2 + NADPH + D-ribulose 5-phosphate(2-) in the cytosol. Phosphogluconate Dehydrogenase (EC 1.1.1.351, 1.1.1.44), encoded by g.215864.CDS.3783 or g.215864.CDS.3554.
- D-ribulose 5-phosphate(2-) <-> D-xylulose 5-phosphate(2-) in the cytosol. Ribulose 5-Phosphate 3-Epimerase (EC 5.1.3.1), encoded by (g.215864.CDS.3093 or g.215864.CDS.4159) or g.215864.CDS.910.
- alpha-D-Ribose 5-phosphate <-> D-ribulose 5-phosphate(2-) in the cytosol. Ribose-5-Phosphate Isomerase (EC 5.3.1.6), encoded by g.215864.CDS.158.
- 6-Phospho-D-gluconate + NAD+ -> CO2 + NADH + D-ribulose 5-phosphate(2-) in the cytosol. phosphogluconate dehydrogenase, NAD-dependent, encoded by g.215864.CDS.3554 or g.215864.CDS.3783.
- alpha-D-Ribose 1-phosphate <-> alpha-D-Ribose 5-phosphate in the cytosol. Phosphopentomutase (EC 5.4.2, 5.4.2.2, 5.4.2.7), encoded by g.215864.CDS.1875.
- ATP + alpha-D-Ribose 5-phosphate <-> AMP + H+ + 5-Phospho-alpha-D-ribose 1-diphosphate in the cytosol. Phosphoribosylpyrophosphate Synthetase (EC 2.7.6.1), encoded by g.215864.CDS.1152 or g.215864.CDS.4393.
- ATP + D-ribose -> ADP + H+ + alpha-D-Ribose 5-phosphate in the cytosol. Ribokinase (EC 2.7.1.15), encoded by g.215864.CDS.1896 or g.215864.CDS.3986 or g.215864.CDS.1792 or g.215864.CDS.1746 or g.215864.CDS.1046.
- ATP + D-ribulose -> ADP + H+ + D-ribulose 5-phosphate(2-) in the cytosol. D-Ribulokinase, encoded by (g.215864.CDS.3918 or g.215864.CDS.4094 or g.215864.CDS.3075) or g.215864.CDS.2305.
- ATP + L-Ribulose -> ADP + H+ + L-Ribulose 5-phosphate in the cytosol. L-ribulokinase (L-ribulose) (EC 2.7.1.16), encoded by g.215864.CDS.3918 or g.215864.CDS.4094 or g.215864.CDS.3075.
- ATP + D-xylulose -> ADP + H+ + D-xylulose 5-phosphate(2-) in the cytosol. Xylulokinase (EC 2.7.1.17), encoded by g.215864.CDS.3885 or g.215864.CDS.2517 or g.215864.CDS.4678 or g.215864.CDS.465 or g.215864.CDS.3591 or g.215864.CDS.3223.